E. coli iJR904 (bioasp/meneco-pp): Glycolysis / Gluconeogenesis
Organism: an organism or community that the file does not name
16 reactions.
The model file names no subsystems; reactions are grouped by the subsystem or pathway that their identifiers have in BiGG, VMH, KEGG or MetaCyc, so a group may be only a fragment of its pathway.

1. Enolase, EC 4.2.1.11
   D-Glycerate 2-phosphate <=> Phosphoenolpyruvate + H2O  (cytosol)

2. Pyruvate kinase, EC 2.7.1.40
   ADP C10H12N5O10P2 + H+ + Phosphoenolpyruvate => Pyruvate + ATP C10H12N5O13P3  (cytosol)

3. Phosphoenolpyruvate synthase, EC 2.7.9.2
   ATP C10H12N5O13P3 + H2O + Pyruvate => Phosphoenolpyruvate + 2 H+ + Phosphate + AMP C10H12N5O7P  (cytosol)

4. Glucose-1-phosphatase, EC 3.1.3.10
   D-Glucose 1-phosphate + H2O => glc-D + Phosphate  (periplasm)

5. Glucose-1-phosphate adenylyltransferase, EC 2.7.7.27
   ATP C10H12N5O13P3 + D-Glucose 1-phosphate + H+ => ADPglucose C16H23N5O15P2 + Diphosphate  (cytosol)

6. Glycogen synthase (ADPGlc), EC 2.4.1.21
   ADPglucose C16H23N5O15P2 => Glycogen C6H10O5 + ADP C10H12N5O10P2 + H+  (cytosol)

7. 1,4-alpha-glucan branching enzyme (glycogen -> bglycogen), EC 2.4.1.18
   Glycogen C6H10O5 => Branching glycogen  (cytosol)

8. Glycogen debranching enzyme (bglycogen -> glycogen), EC 2.4.1.18
   Branching glycogen => Glycogen C6H10O5  (cytosol)

9. Hexokinase (D-glucose:ATP), EC 2.7.1.1, 2.7.1.2
   ATP C10H12N5O13P3 + glc-D => ADP C10H12N5O10P2 + H+ + D-Glucose 6-phosphate  (cytosol)

10. Glucose-6-phosphate isomerase, EC 5.3.1.9
   D-Glucose 6-phosphate <=> D-Fructose 6-phosphate  (cytosol)

11. Phosphofructokinase, EC 2.7.1.11
   ATP C10H12N5O13P3 + D-Fructose 6-phosphate => ADP C10H12N5O10P2 + H+ + D-Fructose 1,6-bisphosphate  (cytosol)

12. Fructose-bisphosphate aldolase, EC 4.1.2.13
   D-Fructose 1,6-bisphosphate <=> Glyceraldehyde 3-phosphate + Dihydroxyacetone phosphate  (cytosol)

13. Triose-phosphate isomerase, EC 5.3.1.1
   Dihydroxyacetone phosphate <=> Glyceraldehyde 3-phosphate  (cytosol)

14. Fructose-bisphosphatase, EC 3.1.3.11
   D-Fructose 1,6-bisphosphate + H2O => Phosphate + D-Fructose 6-phosphate  (cytosol)

15. Phosphoglycerate mutase, EC 5.4.2.1, 5.4.2.11, 5.4.2.12
   D-Glycerate 2-phosphate <=> 3-Phospho-D-glycerate  (cytosol)

16. Phosphoglycerate kinase, EC 2.7.2.3
   3-Phospho-D-glycerate + ATP C10H12N5O13P3 <=> ADP C10H12N5O10P2 + 3-Phospho-D-glyceroyl phosphate  (cytosol)